TBhypo2152_SEED_model (joshamilton/Hamilton_acI_2017): Valine, leucine and isoleucine degradation
Organism: an organism or community that the file does not name
6 reactions and 2 genes.
The model file names no subsystems; reactions are grouped by the subsystem or pathway that their identifiers have in BiGG, VMH, KEGG or MetaCyc, so a group may be only a fragment of its pathway.

reaction | equation | compartment | EC | gene rule | PMID
L-Leucine:2-oxoglutarate aminotransferase | 2-Oxoglutarate + L-Leucine ⇌ 4MOP + L-Glutamate | cytosol_0 | 2.6.1.6 | TBhypo2152_CDS_1401 | -
L-Isoleucine:2-oxoglutarate aminotransferase | 2-Oxoglutarate + L-Isoleucine ⇌ 3MOP + L-Glutamate | cytosol_0 | 2.6.1.42 | TBhypo2152_CDS_1401 | -
L-Valine:2-oxoglutarate aminotransferase | 2-Oxoglutarate + L-Valine ⇌ 3-Methyl-2-oxobutanoate + L-Glutamate | cytosol_0 | 2.6.1.6 | TBhypo2152_CDS_1401 | -
3-methylbutanoyl-CoA:enzyme N6-(dihydrolipoyl)lysine | Isovaleryl-CoA + Dihydrolipoamide ⇌ S-(3-Methylbutanoyl)-dihydrolipoamide-E + CoA | cytosol_0 | 2.3.1.168 | TBhypo2152_CDS_938 | -
(S)-2-methylbutanoyl-CoA:enzyme N6-(dihydrolipoyl)lysine | Dihydrolipoamide + 2-Methylbutyryl-CoA ⇌ CoA + S-(2-Methylbutanoyl)-dihydrolipoamide-E | cytosol_0 | 2.3.1.168 | TBhypo2152_CDS_938 | -
2-methylpropanoyl-CoA:enzyme N6-(dihydrolipoyl)lysine | Dihydrolipoamide + Isobutyryl-CoA ⇌ CoA + S-(2-Methylpropionyl)-dihydrolipoamide | cytosol_0 | 2.3.1.168 | TBhypo2152_CDS_938 | -

Genes: TBhypo2152_CDS_1401, TBhypo2152_CDS_938